AGORA2 Bacteroides fragilis 638R: Cell wall biosynthesis
Organism: Bacteroides fragilis 638R
32 reactions and 26 genes.

reaction | equation | compartment | EC | gene rule | PMID
ALAPGPL: D-alanine-polyphosphoribitol ligase | 45 D-alanine + 45 ATP + Prenol-45n teichoic acid => 45 AMP + 45 H2O + 45 Diphosphate + Prenol-45n teichoic acid-alanine substituted | cytosol | - | 862962.26.peg.3243 | -
G1PACT: glucosamine-1-phosphate N-acetyltransferase | Acetyl-CoA + D-Glucosamine 1-phosphate => N-Acetyl-D-glucosamine 1-phosphate + CoA + H+ | cytosol | 2.3.1.157 | 862962.26.peg.2768 | -
GLNSP1: glutamine synthetase (uaaAgld) | ATP + Ammonium + Undecaprenyl-diphospho-N-acetylmuramoyl-(N-acetylglucosamine)-L-alanyl-D-glutamyl-L-lysyl-D-alanyl-D-alanine => ADP + H+ + phosphate + Undecaprenyl-diphospho-N-acetylmuramoyl-(N-acetylglucosamine)-L-alanyl-D-glutaminyl-L-lysyl-D-alanyl-D-alanine | cytosol | 6.3.1.2 | 862962.26.peg.2407 | -
PGAMT: phosphoglucosamine mutase | D-Glucosamine 1-phosphate <=> D-Glucosamine 6-phosphate | cytosol | 5.4.2.10 | 862962.26.peg.3892 | -
SGAT: Stearoyl-glycerol-3-phosphate O-acyltransferase | Glycerol 3-phosphate + Stearoyl-CoA (n-C18:0CoA) => 1-octadecanoyl-sn-glycerol 3-phosphate + CoA | cytosol | - | - | -
TDPAGTA: dTDP-4-amino-4,6-dideoxy-D-glucose transaminase | dTDP-4-dehydro-6-deoxy-alpha-D-glucose(2-) + L-glutamate => 2-Oxoglutarate + dTDP-4-amino-4,6-dideoxy-D-galactose | cytosol | 2.6.1.59 | 862962.26.peg.1103 | -
TDPDRE: DTDP-4-Dehydrorhamnose 3, 5-Epimerase | dTDP-4-dehydro-6-deoxy-alpha-D-glucose(2-) => dTDP-4-dehydro-6-deoxy-L-mannose(2-) | cytosol | 5.1.3.13 | 862962.26.peg.3611 or 862962.26.peg.1560 or 862962.26.peg.807 or 862962.26.peg.2452 | -
TECA5S140: myristoyl-lipoteichoic acid synthesis (n=24), linked, N-acetylglucosamine substituted | Myristoyllipoteichoic acid (n=24), linked, unsubstituted + 24 UDP-N-acetyl-alpha-D-glucosamine(2-) <=> 24 H+ + Myristoyllipoteichoic acid (n=24), linked, N-acetyl-D-glucosamine + 24 UDP | cytosol | 2.7.8.- | 862962.26.peg.3906 or 862962.26.peg.3625 or 862962.26.peg.3873 or 862962.26.peg.2658 or 862962.26.peg.1578 or 862962.26.peg.1904 | -
TECA5S160: palmitoyl-lipoteichoic acid synthesis (n=24), linked, N-acetylglucosamine substituted | Palmitoyllipoteichoic acid (n=24), linked, unsubstituted + 24 UDP-N-acetyl-alpha-D-glucosamine(2-) <=> 24 H+ + Palmitoyllipoteichoic acid (n=24), linked, N-acetyl-D-glucosamine + 24 UDP | cytosol | 2.7.8.- | 862962.26.peg.3906 or 862962.26.peg.3625 or 862962.26.peg.3873 or 862962.26.peg.2658 or 862962.26.peg.1578 or 862962.26.peg.1904 | -
TECA5S180: stearoyl-lipoteichoic acid synthesis (n=24), linked, N-acetylglucosamine substituted | Stearoyllipoteichoic acid (n=24), linked, unsubstituted + 24 UDP-N-acetyl-alpha-D-glucosamine(2-) <=> 24 H+ + Stearoyllipoteichoic acid (n=24), linked, N-acetyl-D-glucosamine + 24 UDP | cytosol | 2.7.8.- | 862962.26.peg.3906 or 862962.26.peg.3625 or 862962.26.peg.3873 or 862962.26.peg.2658 or 862962.26.peg.1578 or 862962.26.peg.1904 | -
TECA5SAI15: anteisopentadecanoyl-lipoteichoic acid synthesis (n=24), linked, N-acetylglucosamine substituted | Anteisopentadecanoyllipoteichoic acid (n=24), linked, unsubstituted + 24 UDP-N-acetyl-alpha-D-glucosamine(2-) <=> Anteisopentadecanoyllipoteichoic acid (n=24), linked, N-acetyl-D-glucosamine + 24 H+ + 24 UDP | cytosol | 2.7.8.- | 862962.26.peg.3906 or 862962.26.peg.3625 or 862962.26.peg.3873 or 862962.26.peg.2658 or 862962.26.peg.1578 or 862962.26.peg.1904 | -
TECA5SAI17: anteisoheptadecanoyl-lipoteichoic acid synthesis (n=24), linked, N-acetylglucosamine substituted | Anteisoheptadecanoyllipoteichoic acid (n=24), linked, unsubstituted + 24 UDP-N-acetyl-alpha-D-glucosamine(2-) <=> Anteisoheptadecanoyllipoteichoic acid (n=24), linked, N-acetyl-D-glucosamine + 24 H+ + 24 UDP | cytosol | 2.7.8.- | 862962.26.peg.3906 or 862962.26.peg.3625 or 862962.26.peg.3873 or 862962.26.peg.2658 or 862962.26.peg.1578 or 862962.26.peg.1904 | -
TECA5SI14: isotetradecanoyl-lipoteichoic acid synthesis (n=24), linked, N-acetylglucosamine substituted | Isotetradecanoyllipoteichoic acid (n=24), linked, unsubstituted + 24 UDP-N-acetyl-alpha-D-glucosamine(2-) <=> 24 H+ + Isotetradecanoyllipoteichoic acid (n=24), linked, N-acetyl-D-glucosamine + 24 UDP | cytosol | 2.7.8.- | 862962.26.peg.3906 or 862962.26.peg.3625 or 862962.26.peg.3873 or 862962.26.peg.2658 or 862962.26.peg.1578 or 862962.26.peg.1904 | -
TECA5SI15: isopentadecanoyl-lipoteichoic acid synthesis (n=24), linked, N-acetylglucosamine substituted | Isopentadecanoyllipoteichoic acid (n=24), linked, unsubstituted + 24 UDP-N-acetyl-alpha-D-glucosamine(2-) <=> 24 H+ + Isopentadecanoyllipoteichoic acid (n=24), linked, N-acetyl-D-glucosamine + 24 UDP | cytosol | 2.7.8.- | 862962.26.peg.3906 or 862962.26.peg.3625 or 862962.26.peg.3873 or 862962.26.peg.2658 or 862962.26.peg.1578 or 862962.26.peg.1904 | -
TECA5SI16: isohexadecanoyl-lipoteichoic acid synthesis (n=24), linked, N-acetylglucosamine substituted | Isohexadecanoyllipoteichoic acid (n=24), linked, unsubstituted + 24 UDP-N-acetyl-alpha-D-glucosamine(2-) <=> 24 H+ + Isohexadecanoyllipoteichoic acid (n=24), linked, N-acetyl-D-glucosamine + 24 UDP | cytosol | 2.7.8.- | 862962.26.peg.3906 or 862962.26.peg.3625 or 862962.26.peg.3873 or 862962.26.peg.2658 or 862962.26.peg.1578 or 862962.26.peg.1904 | -
TECA5SI17: isoheptadecanoyl-lipoteichoic acid synthesis (n=24), linked, N-acetylglucosamine substituted | Isoheptadecanoyllipoteichoic acid (n=24), linked, unsubstituted + 24 UDP-N-acetyl-alpha-D-glucosamine(2-) <=> 24 H+ + Isoheptadecanoyllipoteichoic acid (n=24), linked, N-acetyl-D-glucosamine + 24 UDP | cytosol | 2.7.8.- | 862962.26.peg.3906 or 862962.26.peg.3625 or 862962.26.peg.3873 or 862962.26.peg.2658 or 862962.26.peg.1578 or 862962.26.peg.1904 | -
TEICH45: teichuronic acid n=45 unlinked GalNAc-GlcA repeated | 45 UDP-N-acetyl-D-galactosamine(2-) + 45 UDP-D-glucuronate <=> 45 H+ + teichuronic acid (GlcA + GalNac, 45 repeating unit) + 45 UDP + 45 UMP | cytosol | - | 862962.26.peg.826 | -
UAPGR: UDP-N-acetylenolpyruvoylglucosamine reductase | H+ + NADPH + UDP-N-acetyl-3-O-(1-carboxyvinyl)-D-glucosamine => NADP+ + UDP-N-acetylmuramate | cytosol | 1.1.1.158 | 862962.26.peg.2959 | -
UAMAS: UDP-N-acetylmuramoyl-L-alanine synthetase | L-alanine + ATP + UDP-N-acetylmuramate => ADP + H+ + phosphate + UDP-N-acetylmuramoyl-L-alanine | cytosol | 6.3.2.8 | 862962.26.peg.307 | -
UAMAGS: UDP-N-acetylmuramoyl-L-alanyl-D-glutamate synthetase | ATP + D-Glutamate + UDP-N-acetylmuramoyl-L-alanine => ADP + H+ + phosphate + UDP-N-acetylmuramoyl-L-alanyl-D-glutamate | cytosol | 6.3.2.9 | 862962.26.peg.310 | -
UAAGDS: UDP-N-acetylmuramoyl-L-alanyl-D-glutamyl-meso-2,6-diaminopimelate synthetase | meso-2,6-Diaminoheptanedioate + ATP + UDP-N-acetylmuramoyl-L-alanyl-D-glutamate => ADP + H+ + phosphate + UDP-N-acetylmuramoyl-L-alanyl-D-gamma-glutamyl-meso-2,6-diaminopimelate | cytosol | 6.3.2.13 | 862962.26.peg.312 | -
UGMDDS: UDP-N-acetylmuramoyl-L-alanyl-D-glutamyl-meso-2,6-diaminopimeloyl-D-alanyl-D-alanine synthetase | D-Alanyl-D-alanine + ATP + UDP-N-acetylmuramoyl-L-alanyl-D-gamma-glutamyl-meso-2,6-diaminopimelate => ADP + H+ + phosphate + UDP-N-acetylmuramoyl-L-alanyl-D-glutamyl-meso-2,6-diaminopimeloyl-D-alanyl-D-alanine | cytosol | 6.3.2.15 | 862962.26.peg.465 or 862962.26.peg.893 | -
PAPPT3: phospho-N-acetylmuramoyl-pentapeptide-transferase (meso-2,6-diaminopimelate) | Undecaprenyl phosphate + UDP-N-acetylmuramoyl-L-alanyl-D-glutamyl-meso-2,6-diaminopimeloyl-D-alanyl-D-alanine => Undecaprenyl-diphospho-N-acetylmuramoyl-L-alanyl-D-glutamyl-meso-2,6-diaminopimeloyl-D-alanyl-D-alanine + UMP | cytosol | 2.7.8.13 | 862962.26.peg.311 | -
UAGPT3: UDP-N-acetylglucosamine-N-acetylmuramyl-(pentapeptide)pyrophosphoryl-undecaprenol N-acetylglucosamine transferase | UDP-N-acetyl-alpha-D-glucosamine(2-) + Undecaprenyl-diphospho-N-acetylmuramoyl-L-alanyl-D-glutamyl-meso-2,6-diaminopimeloyl-D-alanyl-D-alanine => H+ + Undecaprenyl-diphospho-N-acetylmuramoyl-(N-acetylglucosamine)-L-ala-D-glu-meso-2,6-diaminopimeloyl-D-ala-D-ala + UDP | cytosol | 2.4.1.227 | 862962.26.peg.308 | -
GLNSP3: glutamine synthetase (uaagmda) | ATP + Ammonium + Undecaprenyl-diphospho-N-acetylmuramoyl-(N-acetylglucosamine)-L-ala-D-glu-meso-2,6-diaminopimeloyl-D-ala-D-ala => ADP + H+ + phosphate + Undecaprenyl-diphospho-N-acetylmuramoyl-(N-acetylglucosamine)-L-alanyl-D-glutaminyl-meso-2,6-diaminopimeloyl-D-alanyl-D-alanine | cytosol | 6.3.1.2 | 862962.26.peg.2407 | -
PEPGLY: Peptidoglycan subunit synthesis | Peptidoglycan polymer (n-1 subunits) + H+ + Undecaprenyl-diphospho-N-acetylmuramoyl-(N-acetylglucosamine)-L-ala-D-glu-meso-2,6-diaminopimeloyl-D-ala-D-ala => Peptidoglycan polymer (n subunits) + CO2 + Undecaprenyl diphosphate | cytosol | - | 862962.26.peg.1427 | -
UDCPDP: undecaprenyl-diphosphatase | H2O + Undecaprenyl diphosphate => H+ + phosphate + Undecaprenyl phosphate | cytosol | 3.6.1.27 | 862962.26.peg.53 | -
ACGAMT: UDP-N-acetylglucosamine:undecaprenylphosphate N-acetylglucosamine -1-phosphate transferase | UDP-N-acetyl-alpha-D-glucosamine(2-) + Undecaprenyl phosphate => UMP + Undecaprenyl diphospho N-acetyl-glucosamine | cytosol | 2.7.8.33 | 862962.26.peg.3906 or 862962.26.peg.3625 or 862962.26.peg.3873 or 862962.26.peg.2658 or 862962.26.peg.1578 or 862962.26.peg.1904 | -
PAPPT2: phospho-N-acetylmuramoyl-pentapeptide-transferase (gamma-glutamate) | UDP-N-acetylmuramoyl-L-alanyl-gamma-D-glutamyl-L-lysyl-D-alanyl-D-alanine + Undecaprenyl phosphate => Undecaprenyl-diphospho-N-acetylmuramoyl-L-alanyl-gamma-D-glutamyl-L-lysyl-D-alanyl-D-alanine + UMP | cytosol | 2.7.8.13 | 862962.26.peg.311 | -
UAGPT2: UDP-N-acetylglucosamine-N-acetylmuramyl-(pentapeptide)pyrophosphoryl-undecaprenol N-acetylglucosamine transferase | Undecaprenyl-diphospho-N-acetylmuramoyl-L-alanyl-gamma-D-glutamyl-L-lysyl-D-alanyl-D-alanine + UDP-N-acetyl-alpha-D-glucosamine(2-) => H+ + Undecaprenyl-diphospho-N-acetylmuramoyl-(N-acetylglucosamine)-L-alanyl-gamma-D-glutamyl-L-lysyl-D-alanyl-D-alanine + UDP | cytosol | 2.4.1.227 | 862962.26.peg.308 | -
GLNSP2: glutamine synthetase (uaaGgla) | ATP + Ammonium + Undecaprenyl-diphospho-N-acetylmuramoyl-(N-acetylglucosamine)-L-alanyl-gamma-D-glutamyl-L-lysyl-D-alanyl-D-alanine => ADP + H+ + phosphate + Undecaprenyl-diphospho-N-acetylmuramoyl-(N-acetylglucosamine)-L-alanyl-D-isoglutaminyl-L-lysyl-D-alanyl-D-alanine | cytosol | 6.3.1.2 | 862962.26.peg.2407 | -
URFGTT | 2-Octaprenyl-6-methoxy-1,4-benzoquinone + S-Adenosyl-L-methionine => 2-Octaprenyl-3-methyl-6-methoxy-1,4-benzoquinone + S-Adenosyl-L-homocysteine + H+ | cytosol | 2.1.1.- | - | -